AGORA2 Enterobacter hormaechei YT3: Pentose and glucuronate interconversions
Organism: Enterobacter hormaechei YT3
24 reactions and 30 genes.

- D-ribulose 5-phosphate(2-) ⇌ D-Arabinose 5-phosphate in the cytosol. arabinose-5-phosphate isomerase (EC 5.3.1.13), encoded by g.31510.CDS.3520 or g.31510.CDS.3230.
- D-Arabinose + ATP ⇌ ADP + D-Arabinose 5-phosphate + H+ in the cytosol. ATP:D-arabinose 5-phosphotransferase, encoded by g.31510.CDS.944.
- D-Arabitol + NAD+ ⇌ H+ + NADH + D-xylulose in the cytosol. D-arabitol dehydrogenase (EC 1.1.1.11), encoded by g.31510.CDS.1793 or g.31510.CDS.1793.
- aldehydo-D-xylose ⇌ D-xylulose in the cytosol. xylose isomerase (EC 5.3.1.5), encoded by g.31510.CDS.3369 or (g.31510.CDS.1801 or g.31510.CDS.422).
- D-Altronate → 2-Dehydro-3-deoxy-D-gluconate + H2O in the cytosol. altronate hydrolase (EC 4.2.1.7), encoded by g.31510.CDS.3971.
- 2-Dehydro-3-deoxy-D-gluconate + ATP → 2-Dehydro-3-deoxy-D-gluconate 6-phosphate + ADP + H+ in the cytosol. 2-dehydro-3-deoxygluconokinase (EC 2.7.1.178, 2.7.1.45), encoded by g.31510.CDS.3467.
- L-arabinose ⇌ L-Ribulose in the cytosol. L-arabinose isomerase (EC 5.3.1.4), encoded by g.31510.CDS.674 or (g.31510.CDS.2168 or g.31510.CDS.3633).
- D-ribose ⇌ D-ribulose in the cytosol. D ribose aldose ketose isomerase, encoded by g.31510.CDS.2845.
- NAD+ + D-ribitol ⇌ H+ + NADH + D-ribulose in the cytosol. ribitol dehydrogenase (EC 1.1.1.56), encoded by g.31510.CDS.1895 or g.31510.CDS.1895.
- D-glucuronate ⇌ D-Fructuronate in the cytosol. glucuronate isomerase (D-glucuronate) (EC 5.3.1.12), encoded by g.31510.CDS.4174 or g.31510.CDS.2422 or g.31510.CDS.2579.
- D-Mannonate + NAD+ ⇌ D-Fructuronate + H+ + NADH in the cytosol. Mannonate oxidoreductase (EC 1.1.1.57), encoded by g.31510.CDS.2041 or g.31510.CDS.1459.
- D-Galacturonate ⇌ D-Tagaturonate in the cytosol. glucuronate isomerase (D-galacturonate) (EC 5.3.1.12), encoded by g.31510.CDS.2579 or g.31510.CDS.2422 or g.31510.CDS.4174.
- D-Altronate + NAD+ ⇌ H+ + NADH + D-Tagaturonate in the cytosol. tagaturonate reductase (EC 1.1.1.58), encoded by g.31510.CDS.2824.
- 3-keto-L-gulonate-6-phosphate + H+ → CO2 + L-Xylulose 5-phosphate in the cytosol. 3-keto-L-gulonate 6-phosphate decarboxylase (EC 4.1.1.85), encoded by g.31510.CDS.627.
- L-Ribulose 5-phosphate ⇌ L-Xylulose 5-phosphate in the cytosol. L-ribulose-5-phosphate 3-epimerase (EC 5.1.3.22, 5.-.-.-), encoded by 1260282.3.3384_38.peg.
- L-Lyxose → L-xylulose in the cytosol. Lyxose isomerase (EC 5.3.1.15), no gene assigned.
- ATP + L-xylulose ⇌ ADP + H+ + L-Xylulose 1-phosphate in the cytosol. Rhamnulokinase (EC 2.7.1.5), encoded by g.31510.CDS.1560.
- L-Xylulose 1-phosphate → Dihydroxyacetone phosphate + glycolaldehyde in the cytosol. Rhamnulose-1-phosphate aldolase (xylulose-1-phosphate) (EC 4.1.2.19), no gene assigned.
- D-Mannonate → 2-Dehydro-3-deoxy-D-gluconate + H2O in the cytosol. D-mannonate hydrolyase (EC 4.2.1.8), encoded by g.31510.CDS.976.
- ATP + D-ribulose 5-phosphate(2-) ⇌ ADP + H+ + D-Ribulose 1,5-bisphosphate in the cytosol. ATP:D-ribulose-5-phosphate 1-phosphotransferase (EC 2.7.1.19), encoded by g.31510.CDS.113.
- L-Ribulose 5-phosphate ⇌ D-xylulose 5-phosphate(2-) in the cytosol. L-ribulose-phosphate 4-epimerase (EC 5.1.3.4), encoded by g.31510.CDS.561 or g.31510.CDS.3546.
- H2O + 2 NAD+ + UDPglucose ⇌ 3 H+ + 2 NADH + UDP-D-glucuronate in the cytosol. UDPglucoseNAD+ oxidoreductase (EC 1.1.1.22), encoded by g.31510.CDS.1768 or g.31510.CDS.1787.
- 3-dehydro-L-gulonate + NADP+ ⇌ (4R,5S)-4,5,6-trihydroxy-2,3-dioxohexanoate + H+ + NADPH in the cytosol. 3-Dehydro-L-gulonate:NAD+ 2-oxidoreductase (EC 1.1.1.130), encoded by g.31510.CDS.3388 or g.31510.CDS.3388.
- (4R,5S)-4,5,6-trihydroxy-2,3-dioxohexanoate + H+ + NADH → 3-dehydro-L-gulonate + NAD+ in the cytosol. 2,3 dioxo-L-gulonate reductase (EC 1.1.1.-), encoded by g.31510.CDS.3388 or g.31510.CDS.3388.

Genes: g.31510.CDS.3388, g.31510.CDS.3520, g.31510.CDS.3230, g.31510.CDS.1793, g.31510.CDS.3971, g.31510.CDS.944, g.31510.CDS.674, g.31510.CDS.2168, g.31510.CDS.3633, g.31510.CDS.3467, g.31510.CDS.2845, g.31510.CDS.4174, g.31510.CDS.2422, g.31510.CDS.2579, g.31510.CDS.627, g.31510.CDS.2041, g.31510.CDS.1459, g.31510.CDS.976, g.31510.CDS.113, 1260282.3.3384_38.peg, g.31510.CDS.561, g.31510.CDS.3546, g.31510.CDS.1895, g.31510.CDS.1560, g.31510.CDS.2824, g.31510.CDS.1768, g.31510.CDS.1787, g.31510.CDS.3369, g.31510.CDS.1801, g.31510.CDS.422